One subsystem of GCF_027695885.1 (pascalaldo/bigg_models_data), a genome-scale metabolic model of an organism or community that the file does not name: 92 reactions and 82 genes.
The model file names no subsystems; reactions are grouped by the subsystem or pathway that their identifiers have in BiGG, VMH, KEGG or MetaCyc, so a group may be only a fragment of its pathway.

1. Adenylate kinase, EC 2.7.4.3
   AMP + ATP <-> 2 ADP  (cytosol)
   Genes: CLOINNGCF_027695885_08865
   Rhea 12973, 12974; KEGG R00127; MetaNetX MNXR95450

2. Adentylate kinase (GTP), EC 2.7.4.10, 2.7.4.4
   AMP + GTP <-> ADP + GDP  (cytosol)
   Genes: CLOINNGCF_027695885_08865
   Rhea 29863, 29864; MetaNetX MNXR95452

3. Adenylate cyclase, EC 4.6.1.1
   ATP -> CAMP + Diphosphate  (cytosol)
   Genes: CLOINNGCF_027695885_00110 or CLOINNGCF_027695885_12060
   Rhea 15389, 15390; KEGG R00089; MetaNetX MNXR95444

4. 3',5'-cyclic-nucleotide phosphodiesterase, EC 3.1.4.17, 3.1.4.53
   CAMP + H2O -> AMP + H+  (cytosol)
   Genes: CLOINNGCF_027695885_06295 or CLOINNGCF_027695885_16365
   Rhea 25277, 25278; KEGG R00191; MetaNetX MNXR95886

5. ADPribose diphosphatase, EC 3.6.1.13
   ADPribose + H2O -> AMP + 2 H+ + Alpha-D-Ribose 5-phosphate  (cytosol)
   Genes: CLOINNGCF_027695885_08090 or CLOINNGCF_027695885_17940 or CLOINNGCF_027695885_21050 or CLOINNGCF_027695885_21860
   MetaNetX MNXR95480

6. ATP amine hydrolysis (spontaneous), EC 3.5.4.17, 3.5.4.18
   ATP + H2O + H+ -> ITP + Ammonium  (cytosol)
   Genes: none (spontaneous)
   Rhea 13037, 13038; KEGG R00088; MetaNetX MNXR96130

7. Adentylate kinase (ITP)
   AMP + ITP <-> ADP + IDP  (cytosol)
   Genes: CLOINNGCF_027695885_08865
   Rhea 29867, 29868; MetaNetX MNXR95453

8. Nucleoside triphosphate pyrophosphorylase (itp), EC 3.6.1.-, 3.6.1.8, 3.6.1.9
   H2O + ITP -> H+ + IMP + Diphosphate  (cytosol)
   Genes: CLOINNGCF_027695885_02460
   Rhea 29399, 29400; KEGG R00720; MetaNetX MNXR102056

9. 5'-nucleotidase (IMP), EC 3.1.3.5, 3.1.3.99
   H2O + IMP -> Inosine + Phosphate  (cytosol)
   Genes: CLOINNGCF_027695885_07020
   Rhea 27718, 27719; KEGG R01126; MetaNetX MNXR102030

10. Inosine hydrolase, EC 3.2.2.1, 3.2.2.2, 3.2.2.8
   H2O + Inosine -> Hypoxanthine + D-Ribose  (cytosol)
   Genes: CLOINNGCF_027695885_00745
   Rhea 16657, 16658; KEGG R01770; MetaNetX MNXR100844

11. Hypoxanthine dehydrogenase, EC 1.17.1.4
   H2O + Hypoxanthine + NAD+ -> H+ + NADH + Xanthine  (cytosol)
   Genes: (CLOINNGCF_027695885_18085 and CLOINNGCF_027695885_18090) or (CLOINNGCF_027695885_18080 and CLOINNGCF_027695885_18085 and CLOINNGCF_027695885_18090)
   Rhea 24670, 24671; KEGG R01768; MetaNetX MNXR100747

12. Purine-nucleoside phosphorylase (Xanthosine), EC 2.4.2.-, 2.4.2.1
   Phosphate + Xanthosine <-> Alpha-D-Ribose 1-phosphate + Xanthine  (cytosol)
   Genes: CLOINNGCF_027695885_09190 or CLOINNGCF_027695885_10195
   Rhea 27638, 27639; KEGG R02297; MetaNetX MNXR103349

13. Purine-nucleoside phosphorylase (Adenosine), EC 2.4.2.1
   Adenosine + Phosphate <-> Adenine + Alpha-D-Ribose 1-phosphate  (cytosol)
   Genes: CLOINNGCF_027695885_00920 or CLOINNGCF_027695885_09190 or CLOINNGCF_027695885_09655 or CLOINNGCF_027695885_10195
   Rhea 27642, 27643; KEGG R01561; MetaNetX MNXR103343

14. Adenine deaminase, EC 3.5.4.2
   Adenine + H2O + H+ -> Hypoxanthine + Ammonium  (cytosol)
   Genes: CLOINNGCF_027695885_00420 or CLOINNGCF_027695885_07115
   Rhea 23688, 23689; KEGG R01244; MetaNetX MNXR95443

15. Hypoxanthine phosphoribosyltransferase (Hypoxanthine), EC 2.4.2.8
   Hypoxanthine + 5-Phospho-alpha-D-ribose 1-diphosphate -> IMP + Diphosphate  (cytosol)
   Genes: CLOINNGCF_027695885_01835
   Rhea 17973, 17974; KEGG R01132; MetaNetX MNXR100752

16. Purine-nucleoside phosphorylase (Inosine), EC 2.4.2.1, 2.4.2.15
   Inosine + Phosphate <-> Hypoxanthine + Alpha-D-Ribose 1-phosphate  (cytosol)
   Genes: CLOINNGCF_027695885_09190 or CLOINNGCF_027695885_09655 or CLOINNGCF_027695885_10195
   Rhea 27646, 27647; KEGG R01863; MetaNetX MNXR103347

17. Purine-nucleoside phosphorylase (Deoxyinosine), EC 2.4.2.1, 2.4.2.4
   Deoxyinosine + Phosphate <-> 2-Deoxy-D-ribose 1-phosphate + Hypoxanthine  (cytosol)
   Genes: CLOINNGCF_027695885_09190 or CLOINNGCF_027695885_10195
   Rhea 27750, 27751; KEGG R02748; MetaNetX MNXR103348

18. Deoxyuridine phosphorylase, EC 2.4.2.1, 2.4.2.2, 2.4.2.3, 2.4.2.4
   Deoxyuridine + Phosphate <-> 2-Deoxy-D-ribose 1-phosphate + Uracil  (cytosol)
   Genes: CLOINNGCF_027695885_03050 or CLOINNGCF_027695885_10195
   Rhea 22824, 22825; KEGG R02484; MetaNetX MNXR97818

19. Purine-nucleoside phosphorylase (Deoxyadenosine), EC 2.4.2.1
   Deoxyadenosine + Phosphate <-> 2-Deoxy-D-ribose 1-phosphate + Adenine  (cytosol)
   Genes: CLOINNGCF_027695885_09190 or CLOINNGCF_027695885_09655 or CLOINNGCF_027695885_10195
   Rhea 27742, 27743; KEGG R02557; MetaNetX MNXR103344

20. Purine-nucleoside phosphorylase (Deoxyguanosine), EC 2.4.2.1, 2.4.2.4
   Deoxyguanosine + Phosphate <-> 2-Deoxy-D-ribose 1-phosphate + Guanine  (cytosol)
   Genes: CLOINNGCF_027695885_09190 or CLOINNGCF_027695885_09655 or CLOINNGCF_027695885_10195
   Rhea 27738, 27739; KEGG R01969; MetaNetX MNXR103346

21. Thymidine phosphorylase, EC 2.4.2.2, 2.4.2.4
   Phosphate + Thymidine <-> 2-Deoxy-D-ribose 1-phosphate + Thymine  (cytosol)
   Genes: CLOINNGCF_027695885_03050
   Rhea 16037, 16038; KEGG R01570; MetaNetX MNXR104887

22. Guanine deaminase, EC 3.5.4.3
   Guanine + H2O + H+ -> Ammonium + Xanthine  (cytosol)
   Genes: CLOINNGCF_027695885_07470
   Rhea 14665, 14666; KEGG R01676; MetaNetX MNXR100464

23. Xanthine phosphoribosyltransferase, EC 2.4.2.22, 2.4.2.8
   5-Phospho-alpha-D-ribose 1-diphosphate + Xanthine -> Diphosphate + Xanthosine 5'-phosphate  (cytosol)
   Genes: CLOINNGCF_027695885_11225
   Rhea 10800, 10801; KEGG R02142; MetaNetX MNXR105243

24. Guanine phosphoribosyltransferase, EC 2.4.2.22, 2.4.2.7, 2.4.2.8
   Guanine + 5-Phospho-alpha-D-ribose 1-diphosphate -> GMP + Diphosphate  (cytosol)
   Genes: CLOINNGCF_027695885_01835
   Rhea 25424, 25425; KEGG R01229; MetaNetX MNXR100409

25. Guanylate kinase (GMP:ATP), EC 2.7.4.8
   ATP + GMP <-> ADP + GDP  (cytosol)
   Genes: CLOINNGCF_027695885_10440 or CLOINNGCF_027695885_14650
   Rhea 20780, 20781; KEGG R00332; MetaNetX MNXR100144

26. Purine-nucleoside phosphorylase (Guanosine), EC 2.4.2.1, 2.4.2.15
   Guanosine + Phosphate <-> Guanine + Alpha-D-Ribose 1-phosphate  (cytosol)
   Genes: CLOINNGCF_027695885_09190 or CLOINNGCF_027695885_09655 or CLOINNGCF_027695885_10195
   Rhea 13233, 13234; KEGG R02147; MetaNetX MNXR103345

27. Pyrimidine-nucleoside phosphorylase (uracil), EC 2.4.2.2, 2.4.2.3
   Phosphate + Uridine <-> Alpha-D-Ribose 1-phosphate + Uracil  (cytosol)
   Genes: CLOINNGCF_027695885_03050 or CLOINNGCF_027695885_11535
   Rhea 24388, 24389; KEGG R01876; MetaNetX MNXR103377

28. Uracil phosphoribosyltransferase, EC 2.4.2.9
   5-Phospho-alpha-D-ribose 1-diphosphate + Uracil -> Diphosphate + UMP  (cytosol)
   Genes: CLOINNGCF_027695885_03530 or CLOINNGCF_027695885_13760
   Rhea 13017, 13018; KEGG R00966; MetaNetX MNXR105142

29. 5'-nucleotidase (UMP), EC 3.1.3.5
   H2O + UMP -> Phosphate + Uridine  (cytosol)
   Genes: CLOINNGCF_027695885_17230
   Rhea 29359, 29360; KEGG R00963; MetaNetX MNXR102032

30. Uridine kinase  ATPUridine, EC 2.7.1.213, 2.7.1.48
   ATP + Uridine -> ADP + H+ + UMP  (cytosol)
   Genes: CLOINNGCF_027695885_20580 or CLOINNGCF_027695885_22075
   Rhea 16825, 16826; KEGG R00964; MetaNetX MNXR105162

31. UMP kinase, EC 2.7.4.14, 2.7.4.22, 2.7.4.4
   ATP + UMP <-> ADP + UDP  (cytosol)
   Genes: CLOINNGCF_027695885_03255 or CLOINNGCF_027695885_06835
   Rhea 24400, 24401; KEGG R00158; MetaNetX MNXR105118

32. Uridine kinase (GTP:Uridine), EC 2.7.1.48
   GTP + Uridine -> GDP + H+ + UMP  (cytosol)
   Genes: CLOINNGCF_027695885_20580 or CLOINNGCF_027695885_22075
   Rhea 27650, 27651; KEGG R00968; MetaNetX MNXR105163

33. Adenine phosphoribosyltransferase, EC 2.4.2.7, 2.4.2.8
   Adenine + 5-Phospho-alpha-D-ribose 1-diphosphate -> AMP + Diphosphate  (cytosol)
   Genes: CLOINNGCF_027695885_20845
   Rhea 16609, 16610; KEGG R00190; MetaNetX MNXR95482

34. Cytidine deaminase, EC 3.5.4.5
   Cytidine + H2O + H+ -> Ammonium + Uridine  (cytosol)
   Genes: CLOINNGCF_027695885_06700
   Rhea 16069, 16070; KEGG R01878; MetaNetX MNXR97039

35. ATP:cytidine 5'-phosphotransferase, EC 2.7.1.213, 2.7.1.48
   ATP + Cytidine -> ADP + CMP + H+  (cytosol)
   Genes: CLOINNGCF_027695885_20580 or CLOINNGCF_027695885_22075
   Rhea 24674, 24675; KEGG R00513; MetaNetX MNXR97041

36. Cytidine kinase (GTP), EC 2.7.1.213, 2.7.1.48
   Cytidine + GTP -> CMP + GDP + H+  (cytosol)
   Genes: CLOINNGCF_027695885_20580 or CLOINNGCF_027695885_22075
   Rhea 28162, 28163; KEGG R00517; MetaNetX MNXR97042

37. Cytidylate kinase (CMP), EC 2.7.4.14, 2.7.4.25
   ATP + CMP <-> ADP + CDP  (cytosol)
   Genes: CLOINNGCF_027695885_06835
   Rhea 11600, 11601; KEGG R00512; MetaNetX MNXR97047

38. Nucleoside-diphosphate kinase (ATP:CDP), EC 2.7.4.6
   ATP + CDP <-> ADP + CTP  (cytosol)
   Genes: CLOINNGCF_027695885_09740
   Rhea 25237, 25238; KEGG R00570; MetaNetX MNXR101936

39. Nucleoside triphosphate pyrophosphorylase (ctp), EC 3.6.1.65, 3.6.1.8, 3.6.1.9
   CTP + H2O -> CMP + H+ + Diphosphate  (cytosol)
   Genes: CLOINNGCF_027695885_16375
   Rhea 27762, 27763; KEGG R00515; MetaNetX MNXR102053

40. Ribonucleoside triphosphate reductase  CTP, EC 1.17.4.2
   CTP + Reduced thioredoxin -> DCTP + H2O + Oxidized thioredoxin  (cytosol)
   Genes: CLOINNGCF_027695885_03145 or CLOINNGCF_027695885_09785 or CLOINNGCF_027695885_21515
   KEGG R02022; MetaNetX MNXR104076

41. DCTP deaminase, EC 3.5.4.13
   DCTP + H2O + H+ -> DUTP + Ammonium  (cytosol)
   Genes: CLOINNGCF_027695885_17250
   Rhea 22680, 22681; KEGG R02325; MetaNetX MNXR97201

42. DUTP diphosphatase, EC 3.6.1.-, 3.6.1.23, 3.6.1.9
   DUTP + H2O -> DUMP + H+ + Diphosphate  (cytosol)
   Genes: CLOINNGCF_027695885_19390
   Rhea 10248, 10249; KEGG R02100; MetaNetX MNXR97822

43. 5'-nucleotidase (dUMP), EC 3.1.3.5, 3.1.3.89
   DUMP + H2O -> Deoxyuridine + Phosphate  (cytosol)
   Genes: CLOINNGCF_027695885_17230
   Rhea 29355, 29356; KEGG R02102; MetaNetX MNXR102028

44. Deoxyuridine kinase (ATP:Deoxyuridine), EC 2.7.1.145, 2.7.1.21
   ATP + Deoxyuridine -> ADP + DUMP + H+  (cytosol)
   Genes: CLOINNGCF_027695885_18615
   Rhea 28206, 28207; KEGG R02099; MetaNetX MNXR97817

45. Uridylate kinase (dUMP), EC 2.7.4.13, 2.7.4.4, 2.7.4.9
   ATP + DUMP <-> ADP + DUDP  (cytosol)
   Genes: CLOINNGCF_027695885_00050 or CLOINNGCF_027695885_03255 or CLOINNGCF_027695885_06835 or CLOINNGCF_027695885_17965
   Rhea 30655, 30656; KEGG R02098; MetaNetX MNXR105160

46. Nucleoside-diphosphate kinase (ATP:dUDP), EC 2.7.4.6
   ATP + DUDP <-> ADP + DUTP  (cytosol)
   Genes: CLOINNGCF_027695885_09740
   Rhea 28582, 28583; KEGG R02331; MetaNetX MNXR101938

47. Nucleoside-diphosphate kinase (ATP:dCDP), EC 2.7.4.6
   ATP + DCDP <-> ADP + DCTP  (cytosol)
   Genes: CLOINNGCF_027695885_09740
   Rhea 27678, 27679; KEGG R02326; MetaNetX MNXR101939

48. Nucleoside triphosphate pyrophosphorylase (dctp), EC 3.6.1.12, 3.6.1.65, 3.6.1.9
   DCTP + H2O -> DCMP + H+ + Diphosphate  (cytosol)
   Genes: CLOINNGCF_027695885_03885 or CLOINNGCF_027695885_16375
   Rhea 22636, 22637; KEGG R01668; MetaNetX MNXR97203

49. Cytidylate kinase (dCMP), EC 2.7.4.13, 2.7.4.14, 2.7.4.25
   ATP + DCMP <-> ADP + DCDP  (cytosol)
   Genes: CLOINNGCF_027695885_06835
   Rhea 25094, 25095; KEGG R01665; MetaNetX MNXR97053

50. 5'-nucleotidase (dCMP), EC 3.1.3.5, 3.1.3.89
   DCMP + H2O -> Deoxycytidine + Phosphate  (cytosol)
   Rhea 29363, 29364; KEGG R01664; MetaNetX MNXR102033

51. Deoxycytidine deaminase, EC 3.5.4.5
   Deoxycytidine + H2O + H+ -> Deoxyuridine + Ammonium  (cytosol)
   Genes: CLOINNGCF_027695885_06700 or CLOINNGCF_027695885_17250
   Rhea 13433, 13434; KEGG R02485; MetaNetX MNXR97207

52. Ribonucleoside-triphosphate reductase (CTP) (flavodoxin)
   CTP + Flavodoxin (reduced) - obsolete -> DCTP + Flavodoxin (oxidized) - obsolete + H2O  (cytosol)
   Genes: CLOINNGCF_027695885_11665
   MetaNetX MNXR104077

53. Pyruvate kinase(4), EC 2.7.1.40
   CDP + H+ + Phosphoenolpyruvate -> CTP + Pyruvate  (cytosol)
   Genes: CLOINNGCF_027695885_02295
   KEGG R00572; MetaNetX MNXR103373

54. Ribonucleoside-diphosphate reductase (CDP), EC 1.17.4.1
   CDP + Reduced thioredoxin -> DCDP + H2O + Oxidized thioredoxin  (cytosol)
   Genes: CLOINNGCF_027695885_03145 or CLOINNGCF_027695885_08485 or CLOINNGCF_027695885_11145 or CLOINNGCF_027695885_17500 or (CLOINNGCF_027695885_08490 and CLOINNGCF_027695885_08495)
   KEGG R02024; MetaNetX MNXR104064

55. Deoxyguanylate kinase (dGMP:ATP), EC 2.7.4.12, 2.7.4.13, 2.7.4.8
   ATP + DGMP <-> ADP + DGDP  (cytosol)
   Genes: CLOINNGCF_027695885_10440
   Rhea 12697, 12698; KEGG R02090; MetaNetX MNXR97320

56. Nucleoside-diphosphate kinase (ATP:dGDP), EC 2.7.4.6
   ATP + DGDP <-> ADP + DGTP  (cytosol)
   Genes: CLOINNGCF_027695885_09740
   Rhea 27690, 27691; KEGG R01857; MetaNetX MNXR96118

57. Nucleoside triphosphate tripolyhydrolase, EC 3.1.5.1
   DGTP + H2O -> Deoxyguanosine + Inorganic triphosphate  (cytosol)
   Genes: CLOINNGCF_027695885_13280
   Rhea 15193, 15194; KEGG R01856; MetaNetX MNXR102057

58. Diguanylate cyclase
   2 GTP -> Cyclic diguanosine monophosphate + 2 Diphosphate  (cytosol)
   Genes: CLOINNGCF_027695885_04535 or CLOINNGCF_027695885_04805 or CLOINNGCF_027695885_04985 or CLOINNGCF_027695885_06300 or CLOINNGCF_027695885_07660 or CLOINNGCF_027695885_09060 or CLOINNGCF_027695885_12595 or CLOINNGCF_027695885_12965 or CLOINNGCF_027695885_12970 or CLOINNGCF_027695885_13795 or CLOINNGCF_027695885_17410 or CLOINNGCF_027695885_18140 or CLOINNGCF_027695885_21330 or CLOINNGCF_027695885_21910
   MetaNetX MNXR97353

59. GTP amine hydrolysis (spontaneous)
   GTP + H2O + H+ -> Ammonium + XTP  (cytosol)
   Genes: none (spontaneous)
   MetaNetX MNXR100459

60. Nucleoside triphosphate pyrophosphorylase (xtp), EC 3.6.1.-, 3.6.1.66
   H2O + XTP -> H+ + Diphosphate + Xanthosine 5'-phosphate  (cytosol)
   Genes: CLOINNGCF_027695885_02460
   Rhea 28610, 28611; KEGG R02720; MetaNetX MNXR102051

61. Guanylate cyclase, EC 4.6.1.1, 4.6.1.2
   GTP -> 3',5'-Cyclic GMP + Diphosphate  (cytosol)
   Genes: CLOINNGCF_027695885_04805 or CLOINNGCF_027695885_07865 or CLOINNGCF_027695885_09320 or CLOINNGCF_027695885_12060 or CLOINNGCF_027695885_14510 or CLOINNGCF_027695885_17410
   Rhea 13665, 13666; KEGG R00434; MetaNetX MNXR100463

62. 3',5'-cyclic-nucleotide phosphodiesterase, EC 3.1.4.17, 3.1.4.35
   3',5'-Cyclic GMP + H2O -> GMP + H+  (cytosol)
   Genes: CLOINNGCF_027695885_04805 or CLOINNGCF_027695885_06295 or CLOINNGCF_027695885_06300 or CLOINNGCF_027695885_16365
   Rhea 16957, 16958; KEGG R01234; MetaNetX MNXR100078

63. Linear diguanylate phosphodiesterase
   5-Phosphoguanylyl(3->5)guanosine + H2O -> 2 GMP + H+  (cytosol)
   Genes: CLOINNGCF_027695885_10965
   MetaNetX MNXR101036

64. Nucleoside-diphosphate kinase (ATP:GDP), EC 2.7.4.6
   ATP + GDP <-> ADP + GTP  (cytosol)
   Genes: CLOINNGCF_027695885_09740
   Rhea 27686, 27687; KEGG R00330; MetaNetX MNXR96119

65. Nucleoside-diphosphate kinase (ATP:UDP), EC 2.7.4.6
   ATP + UDP <-> ADP + UTP  (cytosol)
   Genes: CLOINNGCF_027695885_09740
   Rhea 25098, 25099; KEGG R00156; MetaNetX MNXR101935

66. Ribonucleoside triphosphate reductase  UTP, EC 1.17.4.2
   Reduced thioredoxin + UTP -> DUTP + H2O + Oxidized thioredoxin  (cytosol)
   Genes: CLOINNGCF_027695885_03145 or CLOINNGCF_027695885_09785 or CLOINNGCF_027695885_21515
   KEGG R02023; MetaNetX MNXR104079

67. Ribonucleoside-triphosphate reductase (UTP) (flavodoxin)
   Flavodoxin (reduced) - obsolete + UTP -> DUTP + Flavodoxin (oxidized) - obsolete + H2O  (cytosol)
   Genes: CLOINNGCF_027695885_11665
   MetaNetX MNXR104080

68. Nicotinate-nucleotide adenylyltransferase, EC 2.7.7.1, 2.7.7.18
   ATP + H+ + Nicotinate D-ribonucleotide <-> Deamino-NAD+ + Diphosphate  (cytosol)
   Genes: CLOINNGCF_027695885_19935
   Rhea 22860, 22861; KEGG R03005; MetaNetX MNXR101978

69. 5'-nucleotidase (AMP), EC 3.1.3.5
   AMP + H2O -> Adenosine + Phosphate  (cytosol)
   Genes: CLOINNGCF_027695885_07020
   Rhea 29375, 29376; KEGG R00183; MetaNetX MNXR102037

70. Adenosine kinase, EC 2.7.1.20, 2.7.1.74
   Adenosine + ATP -> ADP + AMP + H+  (cytosol)
   Genes: CLOINNGCF_027695885_08865
   Rhea 20824, 20825; KEGG R00185; MetaNetX MNXR95456

71. Nucleoside-triphosphatase (GTP), EC 3.6.1.15, 3.6.1.5, 3.6.5.1, 3.6.5.2, 3.6.5.3, 3.6.5.4, 3.6.5.5, 3.6.5.6
   GTP + H2O -> GDP + H+ + Phosphate  (cytosol)
   Genes: CLOINNGCF_027695885_00225 or CLOINNGCF_027695885_07335 or CLOINNGCF_027695885_08720 or CLOINNGCF_027695885_10845 or CLOINNGCF_027695885_20925 or (CLOINNGCF_027695885_08720 and CLOINNGCF_027695885_08725 and CLOINNGCF_027695885_18620)
   Rhea 19669, 19670; KEGG R00335; MetaNetX MNXR102043

72. Pyruvate kinase(2), EC 2.7.1.40
   H+ + Phosphoenolpyruvate + UDP -> Pyruvate + UTP  (cytosol)
   Genes: CLOINNGCF_027695885_02295
   KEGG R00659; MetaNetX MNXR103372

73. Pyruvate kinase(3), EC 2.7.1.40
   GDP + H+ + Phosphoenolpyruvate -> GTP + Pyruvate  (cytosol)
   Genes: CLOINNGCF_027695885_02295
   Rhea 30295, 30296; KEGG R00430; MetaNetX MNXR100460

74. Ribonucleoside-diphosphate reductase (ADP), EC 1.17.4.1
   ADP + Reduced thioredoxin -> DADP + H2O + Oxidized thioredoxin  (cytosol)
   Genes: CLOINNGCF_027695885_03145 or CLOINNGCF_027695885_08485 or CLOINNGCF_027695885_11145 or CLOINNGCF_027695885_17500 or (CLOINNGCF_027695885_08490 and CLOINNGCF_027695885_08495)
   KEGG R02017; MetaNetX MNXR104060

75. Deoxyadenylate kinase, EC 2.7.4.11, 2.7.4.13, 2.7.4.3
   ATP + DAMP <-> ADP + DADP  (cytosol)
   Genes: CLOINNGCF_027695885_08865
   Rhea 23100, 23101; KEGG R01547; MetaNetX MNXR96117

76. Nucleoside-diphosphate kinase (ATP:dADP), EC 2.7.4.6
   ATP + DADP <-> ADP + DATP  (cytosol)
   Genes: CLOINNGCF_027695885_09740
   Rhea 27674, 27675; KEGG R01137; MetaNetX MNXR101940

77. DATP amine hydrolysis (spontaneous)
   DATP + H2O + H+ -> DITP(4-) + Ammonium  (cytosol)
   Genes: none (spontaneous)
   MetaNetX MNXR97174

78. Nucleoside triphosphate pyrophosphorylase (ditp), EC 3.6.1.-, 3.6.1.66
   DITP(4-) + H2O -> DIMP C10H12N4O7P + H+ + Diphosphate  (cytosol)
   Genes: CLOINNGCF_027695885_02460
   Rhea 28342, 28343; KEGG R03531; MetaNetX MNXR102050

79. 5'-nucleotidase (dIMP)
   DIMP C10H12N4O7P + H2O -> Deoxyinosine + Phosphate  (cytosol)
   Rhea 29383, 29384; MetaNetX MNXR102031

80. Nucleoside triphosphate pyrophosphorylase (datp), EC 3.6.1.19, 3.6.1.9
   DATP + H2O -> DAMP + H+ + Diphosphate  (cytosol)
   Genes: CLOINNGCF_027695885_03885
   Rhea 28334, 28335; MetaNetX MNXR97173

81. Ribonucleoside-diphosphate reductase (GDP), EC 1.17.4.1
   GDP + Reduced thioredoxin -> DGDP + H2O + Oxidized thioredoxin  (cytosol)
   Genes: CLOINNGCF_027695885_03145 or CLOINNGCF_027695885_08485 or CLOINNGCF_027695885_11145 or CLOINNGCF_027695885_17500 or (CLOINNGCF_027695885_08490 and CLOINNGCF_027695885_08495)
   KEGG R02019; MetaNetX MNXR104062

82. Ribonucleoside-diphosphate reductase (UDP), EC 1.17.4.1
   Reduced thioredoxin + UDP -> DUDP + H2O + Oxidized thioredoxin  (cytosol)
   Genes: CLOINNGCF_027695885_03145 or CLOINNGCF_027695885_08485 or CLOINNGCF_027695885_11145 or CLOINNGCF_027695885_17500 or (CLOINNGCF_027695885_08490 and CLOINNGCF_027695885_08495)
   KEGG R02018; MetaNetX MNXR104066

83. Ribonucleoside triphosphate reductase  ATP, EC 1.17.4.2
   ATP + Reduced thioredoxin -> DATP + H2O + Oxidized thioredoxin  (cytosol)
   Genes: CLOINNGCF_027695885_03145 or CLOINNGCF_027695885_09785 or CLOINNGCF_027695885_21515
   KEGG R02014; MetaNetX MNXR104070

84. Ribonucleoside-triphosphate reductase (ATP) (flavodoxin)
   ATP + Flavodoxin (reduced) - obsolete -> DATP + Flavodoxin (oxidized) - obsolete + H2O  (cytosol)
   Genes: CLOINNGCF_027695885_11665
   MetaNetX MNXR104071

85. Ribonucleoside triphosphate reductase  GTP, EC 1.17.4.2
   GTP + Reduced thioredoxin -> DGTP + H2O + Oxidized thioredoxin  (cytosol)
   Genes: CLOINNGCF_027695885_03145 or CLOINNGCF_027695885_09785 or CLOINNGCF_027695885_21515
   KEGG R02020; MetaNetX MNXR104073

86. Ribonucleoside-triphosphate reductase (GTP) (flavodoxin)
   Flavodoxin (reduced) - obsolete + GTP -> DGTP + Flavodoxin (oxidized) - obsolete + H2O  (cytosol)
   Genes: CLOINNGCF_027695885_11665
   MetaNetX MNXR104074

87. Xanthosine hydrolase, EC 3.2.2.1
   H2O + Xanthosine -> D-Ribose + Xanthine  (cytosol)
   Genes: CLOINNGCF_027695885_00745
   Rhea 27994, 27995; KEGG R02143; MetaNetX MNXR105245

88. DTMP kinase, EC 2.7.4.12, 2.7.4.13, 2.7.4.9
   ATP + DTMP <-> ADP + DTDP  (cytosol)
   Genes: CLOINNGCF_027695885_00050
   Rhea 13517, 13518; KEGG R02094; MetaNetX MNXR97804

89. Nucleoside-diphosphate kinase (ATP:dTDP), EC 2.7.4.6
   ATP + DTDP <-> ADP + DTTP  (cytosol)
   Genes: CLOINNGCF_027695885_09740
   Rhea 27682, 27683; KEGG R02093; MetaNetX MNXR101937

90. Nucleoside triphosphate pyrophosphorylase (dttp), EC 3.6.1.19, 3.6.1.9
   DTTP + H2O -> DTMP + H+ + Diphosphate  (cytosol)
   Genes: CLOINNGCF_027695885_03885
   Rhea 28534, 28535; KEGG R11323; MetaNetX MNXR97809

91. 5'-nucleotidase (dTMP), EC 3.1.3.35, 3.1.3.5, 3.1.3.89
   DTMP + H2O -> Phosphate + Thymidine  (cytosol)
   Genes: CLOINNGCF_027695885_17230
   Rhea 11080, 11081; KEGG R01569; MetaNetX MNXR102035

92. Thymidine kinase (ATP:thymidine), EC 2.7.1.145, 2.7.1.21
   ATP + Thymidine -> ADP + DTMP + H+  (cytosol)
   Genes: CLOINNGCF_027695885_18615
   Rhea 19129, 19130; KEGG R01567; MetaNetX MNXR104885

Genes: CLOINNGCF_027695885_00420, CLOINNGCF_027695885_07115, CLOINNGCF_027695885_08865, CLOINNGCF_027695885_00110, CLOINNGCF_027695885_12060, CLOINNGCF_027695885_08090, CLOINNGCF_027695885_17940, CLOINNGCF_027695885_21050, CLOINNGCF_027695885_21860, CLOINNGCF_027695885_20845, CLOINNGCF_027695885_06700, CLOINNGCF_027695885_20580, CLOINNGCF_027695885_22075, CLOINNGCF_027695885_06835, CLOINNGCF_027695885_17250, CLOINNGCF_027695885_10440, CLOINNGCF_027695885_04535, CLOINNGCF_027695885_04805, CLOINNGCF_027695885_04985, CLOINNGCF_027695885_06300, CLOINNGCF_027695885_07660, CLOINNGCF_027695885_09060, CLOINNGCF_027695885_12595, CLOINNGCF_027695885_12965, CLOINNGCF_027695885_12970, CLOINNGCF_027695885_13795, CLOINNGCF_027695885_17410, CLOINNGCF_027695885_18140, CLOINNGCF_027695885_21330, CLOINNGCF_027695885_21910, CLOINNGCF_027695885_00050, CLOINNGCF_027695885_18615, CLOINNGCF_027695885_03050, CLOINNGCF_027695885_10195, CLOINNGCF_027695885_19390, CLOINNGCF_027695885_14650, CLOINNGCF_027695885_07865, CLOINNGCF_027695885_09320, CLOINNGCF_027695885_14510, CLOINNGCF_027695885_07470, CLOINNGCF_027695885_01835, CLOINNGCF_027695885_18085, CLOINNGCF_027695885_18090, CLOINNGCF_027695885_18080, CLOINNGCF_027695885_00745, CLOINNGCF_027695885_10965, CLOINNGCF_027695885_09740, CLOINNGCF_027695885_19935, CLOINNGCF_027695885_17230, CLOINNGCF_027695885_07020, CLOINNGCF_027695885_00225, CLOINNGCF_027695885_07335, CLOINNGCF_027695885_08720, CLOINNGCF_027695885_10845, CLOINNGCF_027695885_20925, CLOINNGCF_027695885_08725, CLOINNGCF_027695885_18620, CLOINNGCF_027695885_02460, CLOINNGCF_027695885_03885, CLOINNGCF_027695885_16375, CLOINNGCF_027695885_13280, CLOINNGCF_027695885_06295, CLOINNGCF_027695885_16365, CLOINNGCF_027695885_00920, CLOINNGCF_027695885_09190, CLOINNGCF_027695885_09655, CLOINNGCF_027695885_02295, CLOINNGCF_027695885_11535, CLOINNGCF_027695885_03145, CLOINNGCF_027695885_08485, CLOINNGCF_027695885_11145, CLOINNGCF_027695885_17500, CLOINNGCF_027695885_08490, CLOINNGCF_027695885_08495, CLOINNGCF_027695885_09785, CLOINNGCF_027695885_21515, CLOINNGCF_027695885_11665, CLOINNGCF_027695885_03255, CLOINNGCF_027695885_03530, CLOINNGCF_027695885_13760, CLOINNGCF_027695885_17965, CLOINNGCF_027695885_11225

Subsystem: Nucleotide Salvage Pathway